# Cardiolipin Biosynthesis CL(a-13:0/i-18:0/a-15:0/i-20:0) (SMP0047241, PW048147)

Organism: Homo sapiens
Category: Disease

## Description
Cardiolipin (CL) is an important component of the inner mitochondrial membrane where it constitutes about 20% of the total lipid composition. It is essential for the optimal function of numerous enzymes that are involved in mitochondrial energy metabolism. (Wikipedia) Cardiolipin biosynthesis occurs mainly in the mitochondria, but there also exists an alternative synthesis route for CDP-diacylglycerol that takes place in the endoplasmic reticulum. This second route may supplement this pathway. All membrane-localized enzymes are coloured dark green in the image. First, dihydroxyacetone phosphate (or glycerone phosphate) from glycolysis is used by the cytosolic enzyme glycerol-3-phosphate dehydrogenase [NAD(+)] to synthesize sn-glycerol 3-phosphate. Second, the mitochondrial outer membrane enzyme glycerol-3-phosphate acyltransferase esterifies an acyl-group to the sn-1 position of sn-glycerol 3-phosphate to form 1-acyl-sn-glycerol 3-phosphate (lysophosphatidic acid or LPA). Third, the enzyme 1-acyl-sn-glycerol-3-phosphate acyltransferase converts LPA into phosphatidic acid (PA or 1,2-diacyl-sn-glycerol 3-phosphate) by esterifying an acyl-group to the sn-2 position of the glycerol backbone. PA is then transferred to the inner mitochondrial membrane to continue cardiolipin synthesis. Fourth, magnesium-dependent phosphatidate cytidylyltransferase catalyzes the conversion of PA into CDP-diacylglycerol. Fifth, CDP-diacylglycerol--glycerol-3-phosphate 3-phosphatidyltransferase synthesizes phosphatidylglycerophosphate (PGP). Sixth, phosphatidylglycerophosphatase and protein-tyrosine phosphatase dephosphorylates PGP to form phosphatidylglycerol (PG). Last, cardiolipin synthase catalyzes the synthesis of cardiolipin by transferring a phosphatidyl group from a second CDP-diacylglycerol to PG. It requires a divalent metal cation cofactor. Newly synthesized cardiolipins undergo remodeling, a process carried out by the enzyme tafazzin. A mutated tafazzin gene disrupts this post-synthetic remodeling and causes Barth syndrome (BTHS), an X-linked human disease (PMID: 16973164). BTHS patients seem to lack acyl specificity and consequently, many potential cardiolipin species can exist (PMID: 16226238).

## Reactions
1. NADH + Dihydroxyacetone phosphate + Hydrogen Ion => NAD + Glycerol 3-phosphate; enzyme: Glycerol-3-phosphate dehydrogenase [NAD(+)], cytoplasmic (GPD1)
2. Anteisotridecanoyl-CoA + Glycerol 3-phosphate => Coenzyme A + LPA(a-13:0/0:0); enzyme: Glycerol-3-phosphate acyltransferase 1, mitochondrial (GPAM)
3. Isooctadecanoyl-CoA + LPA(a-13:0/0:0) => Coenzyme A + PA(a-13:0/i-18:0); enzyme: 1-acyl-sn-glycerol-3-phosphate acyltransferase epsilon (AGPAT5)
4. Cytidine triphosphate + PA(a-13:0/i-18:0) => CDP-DG(a-13:0/i-18:0) + Pyrophosphate; enzyme: Phosphatidate cytidylyltransferase 2 (CDS2); EC 2.7.7.41
5. CDP-DG(a-13:0/i-18:0) + Glycerol 3-phosphate => Cytidine monophosphate + PGP(a-13:0/i-18:0); enzyme: CDP-diacylglycerol--glycerol-3-phosphate 3-phosphatidyltransferase, mitochondrial (PGS1); EC 2.7.8.5
6. Water + PGP(a-13:0/i-18:0) => PG(a-13:0/i-18:0) + Phosphate; enzyme: Phosphatidylglycerophosphatase and protein-tyrosine phosphatase 1 (PTPMT1)
7. PG(a-13:0/i-18:0) + CDP-DG(a-15:0/i-20:0) => CL(a-13:0/i-18:0/a-15:0/i-20:0) + Cytidine monophosphate; enzyme: Cardiolipin synthase (CRLS1)

## Linked pathways
Glycolysis via Dihydroxyacetone phosphate

## Proteins
Phosphatidate cytidylyltransferase 2 (CDS2, O95674); Cardiolipin synthase (CRLS1, Q9UJA2); CDP-diacylglycerol--glycerol-3-phosphate 3-phosphatidyltransferase, mitochondrial (PGS1, Q32NB8); Glycerol-3-phosphate acyltransferase 1, mitochondrial (GPAM, Q9HCL2); Glycerol-3-phosphate dehydrogenase [NAD(+)], cytoplasmic (GPD1, P21695); Phosphatidylglycerophosphatase and protein-tyrosine phosphatase 1 (PTPMT1, Q8WUK0); 1-acyl-sn-glycerol-3-phosphate acyltransferase epsilon (AGPAT5, Q9NUQ2)

## Metabolites
Anteisotridecanoyl-CoA; CDP-DG(a-13:0/i-18:0); CDP-DG(a-15:0/i-20:0); CL(a-13:0/i-18:0/a-15:0/i-20:0); Coenzyme A; Cytidine monophosphate; Cytidine triphosphate; Dihydroxyacetone phosphate; Glycerol 3-phosphate; Hydrogen Ion; Isooctadecanoyl-CoA; LPA(a-13:0/0:0); NAD; NADH; PA(a-13:0/i-18:0); PG(a-13:0/i-18:0); PGP(a-13:0/i-18:0); Phosphate; Pyrophosphate; Water

## References
PMID 16678169, PMID 21173190, PMID 22409430, PMID 18238778, PMID 16460752, PMID 24549054, PMID 7772607, PMID 14702039, PMID 17974005